A KEGG organism pathway
Organism: Streptococcus pneumoniae Taiwan19F-14 (serotype 19F) (Prokaryotes > Bacteria > Bacilli > Streptococcus)
The steps and any description are KEGG's general ones. This genome's genes are matched to them by orthology.

Genes
- SPT_1211: DNA polymerase III subunit epsilon [K02342; EC 2.7.7.7]
- SPT_1304: DNA polymerase III subunit alpha [K02337; EC 2.7.7.7]
- polC (SPT_0319): DNA polymerase III, alpha subunit, Gram-positive type [K03763; EC 2.7.7.7]
- SPT_1336: DNA polymerase III subunit gamma/tau [K02343; EC 2.7.7.7]
- SPT_1264: DNA polymerase III subunit delta [K02341; EC 2.7.7.7]
- holA (SPT_0778): DNA polymerase III, delta subunit [K02340; EC 2.7.7.7]
- dnaN (SPT_0002): DNA polymerase III, beta subunit [K02338; EC 2.7.7.7]
- dnaB (SPT_2221): replicative DNA helicase [K02314; EC 5.6.2.3]
- dnaG (SPT_1115): DNA primase [K02316; EC 2.7.7.101]
- SPT_1478: single-stranded DNA-binding protein (SSB) (Helix-destabilizingprotein) [K03111]
- SPT_1857: single-strand binding protein family [K03111]
- SPT_1183: ribonuclease HII (RNase HII) [K03470; EC 3.1.26.4]
- rnhC (SPT_0441): ribonuclease hiii [K03471; EC 3.1.26.4]
- SPT_0070: DNA polymerase I (POL I) [K02335; EC 2.7.7.7]
- ligA (SPT_1163): DNA ligase, NAD-dependent [K01972; EC 6.5.1.2]

The pathway described above: DNA replication - Streptococcus pneumoniae Taiwan19F-14 (serotype 19F)
KEGG pathway snt03030
Class: Genetic Information Processing > Replication and repair
